One subsystem of iHN637_CO2 (FrekMown/chemocobra), a genome-scale metabolic model of an organism or community that the file does not name: 3 reactions and 3 genes.
The model file names no subsystems; reactions are grouped by the subsystem or pathway that their identifiers have in BiGG, VMH, KEGG or MetaCyc, so a group may be only a fragment of its pathway.

1. Acyl-CoA dehydrogenase (butanoyl-CoA), ferredoxin coupled
   Crotonoyl-CoA + Ferredoxin (oxidized form 4:2) + 2 NADH → Butanoyl-CoA + Ferredoxin (reduced form 4:2) + 2 NAD+  (cytosol)
   Genes: CLJU_RS19410 and (CLJU_RS19400 and CLJU_RS19405) Closed in the default model.

2. Butanol transport by diffusion
   Butanol [extracellular space] → Butanol [cytosol] Closed in the default model.

3. Butyrate transport (diffusion)
   Butyrate (n-C4:0) [extracellular space] → Butyrate (n-C4:0) [cytosol] Closed in the default model.

Genes: CLJU_RS19410, CLJU_RS19400, CLJU_RS19405

Subsystem: SOB reactions